# Tryptophan metabolism - Achromobacter sp. E1
KEGG pathway achm00380
Organism: Achromobacter sp. E1 (Prokaryotes > Bacteria > Betaproteobacteria > Achromobacter)
Derived from the reference map by orthology, which does not show that the pathway is active here.
Only part of this genome's gene assignments is listed here.
Class: Metabolism > Amino acid metabolism

## Reactions
* L-Tryptophan => L-Formylkynurenine. L-Tryptophan + Oxygen <=> L-Formylkynurenine (R00678, EC 1.13.11.11). Catalysed by tryptophan 2,3-dioxygenase: kynA (V6V88_07335).
* L-Formylkynurenine => L-Kynurenine. L-Formylkynurenine + H2O <=> Formate + L-Kynurenine (R01959, EC 3.5.1.9). Catalysed by arylformamidase: kynB (V6V88_07340).
* 3-Hydroxy-L-kynurenine => 3-Hydroxyanthranilate. 3-Hydroxy-L-kynurenine + H2O <=> 3-Hydroxyanthranilate + L-Alanine (R02668, EC 3.7.1.3). Catalysed by kynureninase: kynU (V6V88_21595).
* Indole-3-acetaldehyde => Indole-3-acetate. Indole-3-acetaldehyde + NAD+ + H2O <=> Indole-3-acetate + NADH + H+ (R02678, EC 1.2.1.3). Catalysed by aldehyde dehydrogenase (NAD+): V6V88_24065.
* (Indol-3-yl)acetamide => Indole-3-acetate. (Indol-3-yl)acetamide + H2O <=> Indole-3-acetate + Ammonia (R03096, EC 3.5.1.-). Catalysed by indoleacetamide hydrolase: iaaH (V6V88_02270).
* L-Formylkynurenine => Formylanthranilate. L-Formylkynurenine + H2O <=> Formylanthranilate + L-Alanine (R03936, EC 3.7.1.3). Catalysed by kynureninase: kynU.
* Formylanthranilate => Anthranilate. Formylanthranilate + H2O <=> Formate + Anthranilate (R00988, EC 3.5.1.9). Catalysed by arylformamidase: kynB.
* L-Kynurenine => Anthranilate. L-Kynurenine + H2O <=> Anthranilate + L-Alanine (R00987, EC 3.7.1.3). Catalysed by kynureninase: kynU.
* 2-Oxoadipate => Glutaryl-CoA. 2-Oxoadipate + CoA + NAD+ <=> Glutaryl-CoA + CO2 + NADH + H+ (R01933, EC 1.2.1.-). Catalysed by 2-oxoglutarate dehydrogenase E2 component (dihydrolipoamide succinyltransferase): odhB (V6V88_06795).
* Crotonoyl-CoA => (S)-3-Hydroxybutanoyl-CoA. (S)-3-Hydroxybutanoyl-CoA <=> Crotonoyl-CoA + H2O (R03026, EC 4.2.1.17). Catalysed by 3-hydroxyacyl-CoA dehydrogenase / enoyl-CoA hydratase / 3-hydroxybutyryl-CoA epimerase: V6V88_18365.
* (S)-3-Hydroxybutanoyl-CoA => Acetoacetyl-CoA. (S)-3-Hydroxybutanoyl-CoA + NAD+ <=> Acetoacetyl-CoA + NADH + H+ (R01975, EC 1.1.1.35). Catalysed by 3-hydroxyacyl-CoA dehydrogenase / enoyl-CoA hydratase / 3-hydroxybutyryl-CoA epimerase: V6V88_18365.
* Acetoacetyl-CoA => Acetyl-CoA. 2 Acetyl-CoA <=> CoA + Acetoacetyl-CoA (R00238, EC 2.3.1.9). Catalysed by acetyl-CoA C-acetyltransferase: V6V88_00485.
* 5-Hydroxy-N-formylkynurenine => 5-Hydroxykynurenine. 5-Hydroxy-N-formylkynurenine + H2O <=> 5-Hydroxykynurenine + Formate (R04911, EC 3.5.1.9). Catalysed by arylformamidase: kynB.
* 5-Hydroxyindoleacetaldehyde => 5-Hydroxyindoleacetate. 5-Hydroxyindoleacetaldehyde + NAD+ + H2O <=> 5-Hydroxyindoleacetate + H+ + NADH (R04903, EC 1.2.1.3). Catalysed by aldehyde dehydrogenase (NAD+): V6V88_24065.
